Valine, leucine and isoleucine biosynthesis in Firmicutes bacterium CAG:24
Subsystem of 1263012.0 (lanl/friendlyNets), a genome-scale metabolic model of Firmicutes bacterium CAG:24. It holds 10 reactions and 10 genes.
The model file names no subsystems; reactions are grouped by the subsystem or pathway that their identifiers have in BiGG, VMH, KEGG or MetaCyc, so a group may be only a fragment of its pathway.

reaction | equation | compartment | EC | gene rule | PMID
acetyl-CoA:3-methyl-2-oxobutanoate C-acetyltransferase (thioester-hydrolysing, carboxymethyl-forming) | H2O + Acetyl-CoA + 3-Methyl-2-oxobutanoate -> 2-Isopropylmalate + CoA + H+ | cytosol | 2.3.3.13, 4.1.3.12 | CCY21558.1 | -
2-Isopropylmalate hydro-lyase | 2-Isopropylmalate <-> H2O + 2-Isopropylmaleate | cytosol | 4.2.1.33 | (CCY21678.1 and CCY21679.1) or CCY21679.1 or CCY21678.1 | -
3-Isopropylmalate hydro-lyase | 3-Isopropylmalate <-> 2-Isopropylmaleate + H2O | cytosol | 4.2.1.33 | (CCY21678.1 and CCY21679.1) or CCY21679.1 or CCY21678.1 | -
(R)-2,3-Dihydroxy-3-methylpentanoate:NADP+ oxidoreductase (isomerizing) | 2,3-Dihydroxy-3-methylvalerate + NADP <-> (R)-3-Hydroxy-3-methyl-2-oxopentanoate + NADPH + H+ | cytosol | 1.1.1.86 | CCY21694.1 | -
3-Isopropylmalate:NAD+ oxidoreductase | NAD + 3-Isopropylmalate <-> 2-isopropyl-3-oxosuccinate + NADH + H+ | cytosol | 1.1.1.85 | CCY20958.1 | -
2-Oxo-4-methyl-3-carboxypentanoate decarboxylation | H+ + 2-isopropyl-3-oxosuccinate -> 4MOP + CO2 | cytosol | - | - | -
(R)-2,3-Dihydroxy-3-methylpentanoate hydro-lyase | 2,3-Dihydroxy-3-methylvalerate -> 3MOP + H2O | cytosol | 4.2.1.9 | CCY20957.1 | -
(2R,3S)-3-methylmalate:NAD+ oxidoreductase | NADH + CO2 + 2-Oxobutyrate <-> D-erythro-3-Methylmalate + NAD | cytosol | 1.1.1.85 | CCY20958.1 | -
(R)-2,3-Dihydroxy-3-methylbutanoate:NADP+ oxidoreductase (isomerizing) | NADP + 2,3-Dihydroxy-isovalerate <-> 2-Oxo-3-hydroxyisovalerate + NADPH + H+ | cytosol | 1.1.1.86 | CCY21694.1 | -
pyruvate:2-oxobutanoate acetaldehydetransferase (decarboxylating) | Pyruvate + H+ + 2-Oxobutyrate -> 2-Aceto-2-hydroxybutanoate + CO2 | cytosol | 2.2.1.6 | CCY21695.1 or CCY21696.1 or CCY21697.1 or CCY20956.1 | -

Genes: CCY21558.1, CCY21694.1, CCY21678.1, CCY21679.1, CCY20958.1, CCY20957.1, CCY21695.1, CCY21696.1, CCY21697.1, CCY20956.1